One subsystem of Gut microbiome atlas model msp_1356, a genome-scale metabolic model of Anaeromassilibacillus sp. An250 (metagenomic species pangenome msp_1356): 8 reactions.
The model file names no subsystems; reactions are grouped by the subsystem or pathway that their identifiers have in BiGG, VMH, KEGG or MetaCyc, so a group may be only a fragment of its pathway.

- ATP + Ala-Ala + UDP-N-acetylmuramoyl-L-alanyl-D-glutamyl-L-lysine → ADP + Phosphate + H+ + UDP-N-acetylmuramoyl-L-alanyl-D-glutamyl-L-lysyl-D-alanyl-D-alanine in the cytosol. UDP-N-acetylmuramoyl-L-alanyl-D-glutamyl-L-lysine:alanyl-D-alanine (EC 6.3.2.10), no gene assigned.
- ATP + Ala-Ala + UDP-N-acetylmuramoyl-L-alanyl-gamma-D-glutamyl-L-lysine → ADP + Phosphate + H+ + UDPMurAc(oyl-L-Ala-D-gamma-Glu-L-Lys-D-Ala-D-Ala) in the cytosol. UDP-N-acetylmuramoyl-L-alanyl-D-glutamyl-L-lysine:alanyl-D-alanine (EC 6.3.2.10), no gene assigned.
- Undecaprenylphosphate + UDPMurAc(oyl-L-Ala-D-gamma-Glu-L-Lys-D-Ala-D-Ala) ⇌ UMP + MurAc(oyl-L-Ala-D-gamma-Glu-L-Lys-D-Ala-D-Ala)-diphospho- undecaprenol in the cytosol. UDPMurAc(oyl-L-Ala-D-gamma-Glu-L-Lys-D-Ala-D-Ala):undecaprenyl- (EC 2.7.8.13), no gene assigned.
- Undecaprenylphosphate + UDP-N-acetylmuramoyl-L-alanyl-D-glutamyl-6-carboxy-L-lysyl-D-alanyl- D-alanine ⇌ UMP + Undecaprenyl-diphospho-N-acetylmuramoyl-L-alanyl-D-glutamyl-meso-2-6-diaminopimeloyl-D-alanyl-D-alanine in the cytosol. UDPMurAc(oyl-L-Ala-D-gamma-Glu-L-Lys-D-Ala-D-Ala):undecaprenyl- (EC 2.7.8.13), no gene assigned.
- UDP-N-acetylglucosamine + Undecaprenyl-diphospho-N-acetylmuramoyl-L-alanyl-D-glutamyl-meso-2-6-diaminopimeloyl-D-alanyl-D-alanine ⇌ UDP + Undecaprenyl-diphospho-N-acetylmuramoyl--N-acetylglucosamine-L-ala-D-glu-meso-2-6-diaminopimeloyl-D-ala-D-ala in the cytosol. UDP-N-acetylglucosamine-N-acetylmuramyl-(pentapeptide)pyrophosphoryl-undecaprenol N-acetylglucosamine transferase (EC 2.4.1.227), no gene assigned.
- UDP-N-acetylglucosamine + MurAc(oyl-L-Ala-D-gamma-Glu-L-Lys-D-Ala-D-Ala)-diphospho- undecaprenol ⇌ UDP + Undecaprenyl-diphospho-N-acetylmuramoyl-(N-acetylglucosamine)-L-alanyl-gamma-D-glutamyl-L-lysyl-D-alanyl-D-alanine in the cytosol. UDP-N-acetylglucosamine-N-acetylmuramyl-(pentapeptide)pyrophosphoryl-undecaprenol N-acetylglucosamine transferase (EC 2.4.1.227), no gene assigned.
- ATP + NH3 + Undecaprenyl-diphospho-N-acetylmuramoyl-(N-acetylglucosamine)-L-alanyl-gamma-D-glutamyl-L-lysyl-D-alanyl-D-alanine → ADP + Phosphate + H+ + Undecaprenyl-diphospho-N-acetylmuramoyl-(N-acetylglucosamine)-L-alanyl-D-isoglutaminyl-L-lysyl-D-alanyl-D-alanine in the cytosol. Undecaprenyl-diphospho-N-acetylmuramoyl-(N-acetylglucosamine)- (EC 6.3.1.2), no gene assigned.
- H2O + Bactoprenyl diphosphate → Phosphate + H+ + Undecaprenylphosphate in the cytosol. Undecaprenyl-diphosphate phosphohydrolase (EC 3.6.1.27), no gene assigned.

Subsystem: Peptidoglycan biosynthesis